One subsystem of ecModel_batch (SysBioChalmers/EnzymeConstrained_humanModels), a genome-scale metabolic model of Homo sapiens: 13 reactions and 9 genes.

1. (No1)
   4(R),8-dimethyl-nonanoyl-CoA [mitochondria] + FAD [mitochondria] + 1.4468e-05 prot_P11310 [extracellular] → 4(R),8-dimethyl-trans-2-nonenoyl-CoA [mitochondria] + FADH2 [mitochondria]
   Genes: ACADM

2. (No1)
   4(R),8-dimethyl-trans-2-nonenoyl-CoA [mitochondria] + H2O [mitochondria] + 4.9017e-08 prot_P30084 [extracellular] + 4.9017e-08 prot_P40939 [extracellular] + 4.9017e-08 prot_Q08426 [extracellular] → 3(S)-hydroxy-4(R),8-dimethyl-nonanoyl-CoA [mitochondria]
   Genes: HADHA and EHHADH and ECHS1

3. (No1)
   3(S)-hydroxy-4(R),8-dimethyl-nonanoyl-CoA [mitochondria] + NAD+ [mitochondria] + 1.5288e-07 prot_P40939 [extracellular] + 1.5288e-07 prot_Q16836 [extracellular] + 1.5288e-07 prot_Q99714 [extracellular] → 3-oxo-4(R),8-dimethyl-nonanoyl-CoA [mitochondria] + H+ [mitochondria] + NADH [mitochondria]
   Genes: HSD17B10 and HADHA and HADH

4. (No1)
   3-oxo-4(R),8-dimethyl-nonanoyl-CoA [mitochondria] + CoA [mitochondria] + 1.8769e-05 prot_P40939 [extracellular] + 1.8769e-05 prot_P42765 [extracellular] + 1.8769e-05 prot_P55084 [extracellular] → 2(R),6-dimethyl-heptanoyl-CoA [mitochondria] + acetyl-CoA [mitochondria]
   Genes: HADHA and HADHB and ACAA2

5. (No1)
   2(R),6-dimethyl-heptanoyl-CoA [mitochondria] + 4.5612e-06 prot_Q9UHK6 [extracellular] → 2(S),6-dimethyl-heptanoyl-CoA [mitochondria]
   Genes: AMACR

6. (No1)
   2(S),6-dimethyl-heptanoyl-CoA [mitochondria] + FAD [mitochondria] + 1.4468e-05 prot_P11310 [extracellular] → 2,6-dimethyl-trans-2-heptenoyl-CoA [mitochondria] + FADH2 [mitochondria]
   Genes: ACADM

7. (No1)
   2,6-dimethyl-trans-2-heptenoyl-CoA [mitochondria] + H2O [mitochondria] + 4.9017e-08 prot_P30084 [extracellular] + 4.9017e-08 prot_P40939 [extracellular] + 4.9017e-08 prot_Q08426 [extracellular] → 3(S)-hydroxy-2(S),6-dimethyl-heptanoyl-CoA [mitochondria]
   Genes: HADHA and EHHADH and ECHS1

8. (No1)
   3(S)-hydroxy-2(S),6-dimethyl-heptanoyl-CoA [mitochondria] + NAD+ [mitochondria] + 1.5288e-07 prot_P40939 [extracellular] + 1.5288e-07 prot_Q16836 [extracellular] + 1.5288e-07 prot_Q99714 [extracellular] → 3-oxo-(2S)-methylisocapryloyl-CoA [mitochondria] + H+ [mitochondria] + NADH [mitochondria]
   Genes: HSD17B10 and HADHA and HADH

9. (No1)
   3-oxo-(2S)-methylisocapryloyl-CoA [mitochondria] + CoA [mitochondria] + 1.8769e-05 prot_P40939 [extracellular] + 1.8769e-05 prot_P42765 [extracellular] + 1.8769e-05 prot_P55084 [extracellular] → 4-methyl-pentanoyl-CoA [mitochondria] + propanoyl-CoA [mitochondria]
   Genes: HADHA and HADHB and ACAA2

10. (No1)
   4-methyl-pentanoyl-CoA [mitochondria] + FAD [mitochondria] + 1.4468e-05 prot_P11310 [extracellular] → 4-methyl-trans-2-pentenoyl-CoA [mitochondria] + FADH2 [mitochondria]
   Genes: ACADM

11. (No1)
   4-methyl-trans-2-pentenoyl-CoA [mitochondria] + H2O [mitochondria] + 4.9017e-08 prot_P30084 [extracellular] + 4.9017e-08 prot_P40939 [extracellular] + 4.9017e-08 prot_Q08426 [extracellular] → 3(S)-hydroxy-4-methyl-pentanoyl-CoA [mitochondria]
   Genes: HADHA and EHHADH and ECHS1

12. (No1)
   3(S)-hydroxy-4-methyl-pentanoyl-CoA [mitochondria] + NAD+ [mitochondria] + 1.5288e-07 prot_P40939 [extracellular] + 1.5288e-07 prot_Q16836 [extracellular] + 1.5288e-07 prot_Q99714 [extracellular] → 3-oxo-4-methyl-pentanoyl-CoA [mitochondria] + H+ [mitochondria] + NADH [mitochondria]
   Genes: HSD17B10 and HADHA and HADH

13. (No1)
   3-oxo-4-methyl-pentanoyl-CoA [mitochondria] + CoA [mitochondria] + 1.8769e-05 prot_P40939 [extracellular] + 1.8769e-05 prot_P42765 [extracellular] + 1.8769e-05 prot_P55084 [extracellular] → acetyl-CoA [mitochondria] + isobutyryl-CoA [mitochondria]
   Genes: HADHA and HADHB and ACAA2

Genes: ACADM, HADHA, EHHADH, ECHS1, HSD17B10, HADH, HADHB, ACAA2, AMACR

Subsystem: Beta oxidation of branched-chain fatty acids (mitochondrial)